Organism: Aeromonas media
Category: Metabolite Pathway / Metabolic
Propagated by homology from SMP0653515

Summary
The metabolism of 1-Acyl-sn-glycero-3-phosphoethanolamine compounds represents a tightly coordinated sequence of biosynthetic and degradative processes that connect lipid metabolism with central carbon pathways such as glycolysis. The pathway typically begins with the formation of glycerol 3-phosphate, generated through the NADPH-dependent reduction of dihydroxyacetone phosphate (DHAP) by glycerol-3-phosphate dehydrogenase, linking the lipid pathway to glycolytic intermediates. This glycerol 3-phosphate then serves as a foundational scaffold for phospholipid biosynthesis. In the first acylation step, glycerol-3-phosphate acyltransferase transfers an acyl group from a corresponding acyl-CoA (such as lauroyl-, myristoyl-, or palmitoyl-CoA) to the sn-1 position, producing a lysophosphatidic acid (LysoPA) species. A second acyl chain, typically unsaturated, is added at the sn-2 position by 1-acylglycerol-3-phosphate O-acyltransferase, forming a fully acylated phosphatidic acid (PA). This PA is then activated by CDP-diglyceride synthetase using cytidine triphosphate (CTP) to yield CDP-diacylglycerol (CDP-DG), a key intermediate in the biosynthesis of phospholipids. Through the action of phosphatidylserine synthase, L-serine is incorporated to form phosphatidylserine (PS), which is subsequently decarboxylated by phosphatidylserine decarboxylase to produce phosphatidylethanolamine (PE). This PE can then undergo N-acylation of its ethanolamine headgroup, catalyzed by phospholipase A1, which transfers an additional acyl group (often saturated) from an acyl-CoA to form 1-Acyl-sn-glycero-3-phosphoethanolamine (N-acyl-PE). At this point, the N-acyl-PE molecule may function as a membrane-associated signaling or structural lipid. However, it can also be routed back into central metabolism. Glycerophosphoryl diester phosphodiesterase hydrolyzes the compound to yield 1-acyl-sn-glycerol 3-phosphate, ethanolamine, and a proton. The liberated ethanolamine is further catabolized by ethanolamine ammonia-lyase, which converts it into acetaldehyde and ammonia. Acetaldehyde is then oxidized by acetaldehyde dehydrogenase in the presence of NAD⁺ and Coenzyme A to form acetyl-CoA, a core metabolic intermediate that feeds directly into the TCA cycle or glycolysis via the acetyl-CoA.

Pathway: 2-Acyl-sn-glycero-3-phosphoethanolamine (N-C14:0) metabolism (SMP0697056)